One subsystem of Path2Models BMID000000141188, a genome-scale metabolic model of Campylobacter lari (strain RM2100 / D67 / ATCC BAA-1060): 2 reactions and 4 genes.
The model assigns no subsystems; reactions are grouped by the KEGG pathway of their KEGG reaction, so a group may be only a fragment of its pathway. Arrows are two-way because the pipeline did not curate directions.

reaction | equation | compartment | EC | gene rule | PMID
D-Ribulose-5-phosphate 3-epimerase | D-xylulose 5-phosphate(2-) <=> D-ribulose 5-phosphate(2-) | intracellular | 5.1.3.1 | Cla_1028 or MetaCyc_GH7X_1026_MONOMER | -
UTP:alpha-D-glucose-1-phosphate uridylyltransferase | H(+) + diphosphate(3-) + UDP-D-glucose(2-) <=> H(+) + UTP (3-) + alpha-D-glucose 1-phosphate(2-) | intracellular | 2.7.7.9 | Cla_0250 or MetaCyc_GH7X_250_MONOMER | -

Genes: Cla_1028, MetaCyc_GH7X_1026_MONOMER, Cla_0250, MetaCyc_GH7X_250_MONOMER

Subsystem: Pentose and glucuronate interconversions